AGORA 1.03 Citrobacter freundii UCI 31: Ascorbate and aldarate metabolism
Organism: Citrobacter freundii UCI 31
8 reactions and 9 genes.

1. 2-Dehydro-3-deoxy-L-arabinonate hydro-lyase (2DDPENTHL)
   2-Dehydro-3-deoxy-L-pentonate → 2,5-Dioxopentanoate + H2O  (cytosol)
   Genes: g.212102.CDS.2064

2. L-Arabinose:NAD+ 1-oxidoreductase (ANOX)
   L-arabinose + NAD+ ⇌ L-Arabinono-1,4-lactone + H+ + NADH  (cytosol)
   Genes: g.212102.CDS.1938 or g.212102.CDS.1938

3. L-ascorbate 6-phosphate lactonase (ASCBPL), EC 3.1.1, 3.1.1.-
   L-ascorbate-6-phosphate + H2O → 3-keto-L-gulonate-6-phosphate + H+  (cytosol)
   Genes: g.212102.CDS.719

4. galactarate dehydratase (GALCTD), EC 4.2.1.42
   D-Galactarate → 5-Dehydro-4-deoxy-D-glucarate + H2O  (cytosol)
   Genes: g.212102.CDS.3306 or (g.212102.CDS.2130 or g.212102.CDS.2576)

5. 5-dehydro-4-deoxyglucarate aldolase (GLCRAL), EC 4.1.2.20
   5-Dehydro-4-deoxy-D-glucarate → 2-Hydroxy-3-oxopropanoate + pyruvate  (cytosol)
   Genes: g.212102.CDS.3532

6. 2-dehydro-3-deoxyglucarate aldolase (EC 4.1.2.20) (2DH3DGLCA)
   2-Hydroxy-3-oxopropanoate + pyruvate ⇌ 2-Dehydro-3-deoxy-D-glucarate  (cytosol)
   Genes: g.212102.CDS.3532

7. glucarate dehydratase (GLCRD), EC 4.2.1.40
   D-glucarate(2-) → 5-Dehydro-4-deoxy-D-glucarate + H2O  (cytosol)
   Genes: g.212102.CDS.3394 or g.212102.CDS.3294

8. D-glucarate hydro-lyase (GLCRHL)
   D-glucarate(2-) → 2-Dehydro-3-deoxy-D-glucarate + H2O  (cytosol)
   Genes: g.212102.CDS.3294 or g.212102.CDS.3394